A KEGG organism pathway
Organism: Legionella pneumophila Paris (serogroup 1) (Prokaryotes > Bacteria > other Gammaproteobacteria > Legionella)
The steps and any description are KEGG's general ones. This genome's genes are matched to them by orthology.

Reaction sequence 1:
Step 1: D-Glucose 1-phosphate => dTDP-glucose. dTTP + D-Glucose 1-phosphate <=> Diphosphate + dTDP-glucose (R02328, EC 2.7.7.24). Catalysed by glucose-1-phosphate thymidylyltransferase: rmlA (lpp0826).
Step 2: dTDP-glucose => dTDP-4-oxo-6-deoxy-D-glucose. dTDP-glucose <=> dTDP-4-oxo-6-deoxy-D-glucose + H2O (R06513, EC 4.2.1.46). Catalysed by dTDP-glucose 4,6-dehydratase: rmlB (lpp0824).
Step 3: dTDP-4-oxo-6-deoxy-D-glucose <=> dTDP-4-dehydro-beta-L-rhamnose (R06514, EC 5.1.3.13). Catalysed by dTDP-4-dehydrorhamnose 3,5-epimerase: rmlC (lpp0822).
Step 4: dTDP-4-dehydro-beta-L-rhamnose => dTDP-L-rhamnose. dTDP-L-rhamnose + NADP+ <=> dTDP-4-dehydro-beta-L-rhamnose + NADPH + H+ (R02777, EC 1.1.1.133). Catalysed by dTDP-4-dehydrorhamnose reductase: rmlD (lpp0823).

Further reactions:
- 1D-myo-Inositol 3-phosphate => myo-Inositol. 1D-myo-Inositol 3-phosphate + H2O <=> myo-Inositol + Orthophosphate (R01187, EC 3.1.3.25). Catalysed by myo-inositol-1(or 4)-monophosphatase: lpp1712.
- myo-Inositol => 2,4,6/3,5-Pentahydroxycyclohexanone. myo-Inositol + NAD+ <=> 2,4,6/3,5-Pentahydroxycyclohexanone + NADH + H+ (R01183, EC 1.1.1.18). Catalysed by myo-inositol 2-dehydrogenase / D-chiro-inositol 1-dehydrogenase: iolG (lpp1623).
- D-Glucose => D-Glucose 6-phosphate. ATP + D-Glucose <=> ADP + D-Glucose 6-phosphate (R00299, EC 2.7.1.2). Catalysed by glucokinase: glk (lpp0486).

Compounds on the reference map, across all species:
D-Glucose; D-Glucose 6-phosphate; D-Glucose 1-phosphate; myo-Inositol; Streptomycin; dTDP-4-dehydro-beta-L-rhamnose; 2,4,6/3,5-Pentahydroxycyclohexanone; dTDP-glucose; Streptidine 6-phosphate; Streptomycin 6-phosphate; 1-Amino-1-deoxy-scyllo-inositol; Dihydrostreptomycin 6-phosphate; 1-Amino-1-deoxy-scyllo-inositol 4-phosphate; 1-Guanidino-1-deoxy-scyllo-inositol 4-phosphate; 1D-1-Guanidino-3-amino-1,3-dideoxy-scyllo-inositol; dTDP-L-rhamnose; dTDP-L-dihydrostreptose; 1D-myo-Inositol 3-phosphate; 1-Guanidino-1-deoxy-scyllo-inositol; 1D-1-Guanidino-1-deoxy-3-dehydro-scyllo-inositol; O-(1->4)-alpha-L-Dihydrostreptosyl-streptidine 6-phosphate; NDP-N-methyl-L-glucosamine; N1-Amidinostreptamine 6-phosphate; dTDP-4-oxo-6-deoxy-D-glucose

Name of this pathway: Streptomycin biosynthesis - Legionella pneumophila Paris (serogroup 1)
KEGG pathway lpp00521
Class: Metabolism > Biosynthesis of other secondary metabolites

Streptomycin is an aminocyclitol-aminoglycoside antibiotic produced by Streptomyces griseus. Streptomycin consists of aminocyclitol (streptidine), 6-deoxyhexose (streptose), and N-methyl-L-glucosamine moieties, which are formed by independent biosynthetic pathways. All of the moieties are derived from D-glucose. The streptidine moiety is synthesized via myo-inositol, which is then oxidized at C-1 and transaminated to give scyllo-inosamine. After phosphorylation, the compound is transamidinated by arginine. The same procedure is repeated at the C-3 position. The streptose moiety is made from D-glucose via a dTDP-glucose pathway. The exact biosynthetic route for the N-methyl-L-glucosamine moiety is unknown, though the biosynthetic gene cluster have been proposed.

Modules complete in this genome:
- dTDP-L-Rha biosynthesis, Glc-1P => dTDP-L-Rha (M00793)

Related pathways:
- Polyketide sugar unit biosynthesis
